138677.3 (emmamglass/Bacterial_Pathogens_GENRE_Database): Pentose phosphate pathway
Organism: Chlamydia pneumoniae J138
10 reactions and 11 genes.
The model file names no subsystems; reactions are grouped by the subsystem or pathway that their identifiers have in BiGG, VMH, KEGG or MetaCyc, so a group may be only a fragment of its pathway.
Gene identifiers with a prefix, such as psl:Psta_4204, appear to be sequence matches in KEGG and can belong to other species.

1. D-Glucono-1,5-lactone lactonohydrolase (rxn01107_c), EC 3.1.1.17
   Gluconolactone + H2O <-> GLCN + H+  (cytosol)
   Genes: psl:Psta_4204

2. Phosphoglucomutase (rxn34262_c), EC 5.4.2.2, 5.4.2.7
   Ribose 1-phosphate <-> alpha-D-Ribose 5-phosphate  (cytosol)
   Genes: salx:SALLE_v1c03860

3. Transketolase (rxn34273_c), EC 2.2.1.1
   D-Xylulose5-phosphate + alpha-D-Ribose 5-phosphate <-> Glyceraldehyde3-phosphate + Sedoheptulose7-phosphate  (cytosol)
   Genes: cpj:tktB_1

4. Transaldolase (rxn33318_c), EC 2.2.1.2
   Sedoheptulose7-phosphate + Glyceraldehyde3-phosphate <-> D-Erythrose4-phosphate + D-fructose-6-phosphate  (cytosol)
   Genes: cpn:CPn0083

5. D-Fructose 6-phosphate:D-glyceraldehyde-3-phosphate glycolaldehyde transferase (rxn27536_c), EC 2.2.1.1
   D-Xylulose5-phosphate + D-Erythrose4-phosphate <-> Glyceraldehyde3-phosphate + 6-O-phosphonato-beta-D-fructofuranose  (cytosol)
   Genes: cpj:tktB_1

6. 5-phosphoribose isomerase (rxn38284_c), EC 5.3.1.6
   ribose-5-phosphate <-> D-Ribulose5-phosphate  (cytosol)
   Genes: cpn:CPn0141 or pcay:FRD00_24375

7. Phosphogluconate Dehydrogenase (Decarboxylating) (rxn38009_c), EC 1.1.1.351, 1.1.1.44
   6-Phospho-D-gluconate + NADP <-> D-Ribulose5-phosphate + NADPH + CO2  (cytosol)
   Genes: cpn:CPn0360

8. Erythrose-4-Phosphate Epimerase (rxn28146_c), EC 5.1.3.1
   D-Ribulose5-phosphate <-> D-Xylulose5-phosphate  (cytosol)
   Genes: cpj:rpe

9. 6-phosphoglucose dehydrogenase (rxn38115_c), EC 1.1.1.49
   NADP + beta-D-Glucose 6-phosphate <-> NADPH + H+ + 6-phospho-D-glucono-1-5-lactone  (cytosol)
   Genes: cpn:CPn0238

10. 6-Phosphogluconolactonase (rxn19018_c), EC 3.1.1.31
   6-phospho-D-glucono-1-5-lactone + H2O <-> H+ + 6-Phospho-D-gluconate  (cytosol)
   Genes: cpj:devB or cpn:CPn0239

Genes: cpn:CPn0360, psl:Psta_4204, salx:SALLE_v1c03860, cpn:CPn0141, pcay:FRD00_24375, cpj:rpe, cpj:devB, cpn:CPn0239, cpn:CPn0083, cpj:tktB_1, cpn:CPn0238